# Cardiolipin Biosynthesis CL(10:0/14:1(11Z)/24:1(11Z)/24:0) (PW004506)

Organism: Saccharomyces cerevisiae S288C
Source: YMDB

## Reactions of these enzymes among the pathway's metabolites
1. PA(10:0/14:1(11Z)) + Hydrogen Ion + Cytidine triphosphate => Pyrophosphate + CDP-DG(10:0/14:1(11Z)); enzyme: Phosphatidate cytidylyltransferase (CDS1), Phosphatidate cytidylyltransferase, mitochondrial (TAM41)
2. CDP-DG(10:0/14:1(11Z)) + Glycerol 3-phosphate => PGP(16:0/16:0) + Hydrogen Ion + Cytidine monophosphate; enzyme: CDP-diacylglycerol--glycerol-3-phosphate 3-phosphatidyltransferase (PGS1)
3. PGP(16:0/16:0) + water => phosphate + PG(16:0/16:0); enzyme: Phosphatidylglycerophosphatase GEP4, mitochondrial (GEP4)
4. PG(16:0/16:0) + CDP-DG(24:1(11Z)/24:0) => Cytidine monophosphate + Hydrogen Ion + CL(10:0/14:1(11Z)/24:1(11Z)/24:0); enzyme: Cardiolipin synthase (CRD1)
5. CL(10:0/14:1(11Z)/24:1(11Z)/24:0) => 1-MLCL(0:0/16:0/16:0/16:0); enzyme: Cld1p (N1P9W4)
6. 2-MLCL(16:0/16:0/16:0/0:0) => CL(10:0/14:1(11Z)/24:1(11Z)/24:0); enzyme: Taz1p (N1NWI7)

## Proteins
Probable 1-acyl-sn-glycerol-3-phosphate acyltransferase (SLC1, YDL052C, P33333); Glycerol-3-phosphate O-acyltransferase 1 (GPT1, YBL011W, P32784); Glycerol-3-phosphate O-acyltransferase 2 (GPT2, YKR067W, P36148); Lysophospholipid acyltransferase (ALE1, YOR175C, Q08548); CDP-diacylglycerol--glycerol-3-phosphate 3-phosphatidyltransferase (PGS1, YCL004W, P25578); Phosphatidate cytidylyltransferase (CDS1, YBR029C, P38221); Cardiolipin synthase (CRD1, YDL142C, Q07560); Lipase 5 (TGL5, YOR081C, Q12043); Lipase 4 (TGL4, YKR089C, P36165); Phosphatidylglycerophosphatase GEP4, mitochondrial (GEP4, YHR100C, P38812); Taz1p (N1NWI7); Cld1p (N1P9W4); Mitochondrial distribution and morphology protein 35 (MDM35, YKL053C-A, O60200); Mitochondrial distribution and morphology protein 10 (MDM10, YAL010C, P18409); Maintenance of mitochondrial morphology protein 1 (MMM1, YLL006W, P41800); Mitochondrial distribution and morphology protein 34 (MDM34, YGL219C, P53083); Phosphatidate cytidylyltransferase, mitochondrial (TAM41, YGR046W, P53230); Protein UPS1, mitochondrial (UPS1, YLR193C, Q05776); Lysophosphatidic acid:oleoyl-CoA acyltransferase 1 (LOA1, YPR139C, Q06508); Mitochondrial distribution and morphology protein 12 (MDM12, YOL009C, Q92328)

## Metabolites
Coenzyme A; Glycerol 3-phosphate; Pyrophosphate; LPA(16:0/0:0); Cytidine triphosphate; Palmityl-CoA; Dihydroxyacetone phosphate; Cytidine monophosphate; NADPH; NADP; hexadec-2-enoyl-CoA; palmitoyl-CoA; hydron; water; phosphate; PA(16:0/16:1(9Z)); CL(10:0/14:1(11Z)/24:1(11Z)/24:0); 1-MLCL(0:0/16:0/16:0/16:0); 2-MLCL(16:0/16:0/16:0/0:0); CDP-DG(10:0/14:1(11Z)); CDP-DG(24:1(11Z)/24:0); PA(10:0/14:1(11Z)); PGP(16:0/16:0); PG(16:0/16:0); Glycerone phosphate